EMBL GEMs Acutalibacter muris KB18: Amino Acid Metabolism
Organism: Acutalibacter muris KB18
4 reactions and 3 genes.
The model file names no subsystems; reactions are grouped by the subsystem or pathway that their identifiers have in BiGG, VMH, KEGG or MetaCyc, so a group may be only a fragment of its pathway.

- LL-2,6-Diaminoheptanedioate + 2-Oxoglutarate → L-Glutamate + H+ + H2O + 2,3,4,5-Tetrahydrodipicolinate in the cytosol. LL-diaminopimelate aminotransferase (EC 2.6.1.83), encoded by WP_066539773.1.
- N2-Acetyl-L-ornithine + L-Glutamate ⇌ N-Acetyl-L-glutamate + Ornithine in the cytosol. Ornithine transacetylase (EC 2.3.1.35), encoded by WP_066533511.1.
- ATP + CoA + 4-Hydroxyphenylacetate → AMP + Diphosphate + 4 Hydroxyphenylacetyl CoA C29H42N7O18P3S in the cytosol. Phenylacetate-CoA ligase (hydroxyphenylacetate) (EC 6.2.1.-), encoded by WP_066535384.1.
- ATP + CoA + Indole 3 acetate → AMP + Diphosphate + S-2-(indol-3-yl)acetyl-CoA in the cytosol. Phenylacetate-CoA ligase (indoleacetate), encoded by WP_066535384.1.